Pathway: 2-Oxocarboxylic acid metabolism - Qingshengfaniella alkalisoli
KEGG pathway lit01210
Organism: Qingshengfaniella alkalisoli (Prokaryotes > Bacteria > Alphaproteobacteria > Qingshengfaniella)
Genes are placed on KEGG's reference pathway by orthology. The organism may not use every step.
Only part of this genome's gene assignments is listed here.
Class: Pathway map

Valine/isoleucine biosynthesis, pyruvate => valine / 2-oxobutanoate => isoleucine (module M00019, complete in this genome):
1) Pyruvate => (S)-2-Acetolactate. (S)-2-Acetolactate + CO2 <=> 2 Pyruvate (R00226, EC 2.2.1.6). Catalysed by acetolactate synthase I/II/III large subunit: FPZ52_03880, FPZ52_05160, FPZ52_14040, FPZ52_14125; acetolactate synthase I/III small subunit: ilvN (FPZ52_03875).
2) (S)-2-Acetolactate <=> 3-Hydroxy-3-methyl-2-oxobutanoic acid (R05071, EC 1.1.1.86). Catalysed by ketol-acid reductoisomerase: ilvC (FPZ52_05365).
3) 3-Hydroxy-3-methyl-2-oxobutanoic acid => (R)-2,3-Dihydroxy-3-methylbutanoate. (R)-2,3-Dihydroxy-3-methylbutanoate + NADP+ <=> 3-Hydroxy-3-methyl-2-oxobutanoic acid + NADPH + H+ (R04440, EC 1.1.1.86). Catalysed by ketol-acid reductoisomerase: ilvC.
* Alternative to steps 2-3: (S)-2-Acetolactate => (R)-2,3-Dihydroxy-3-methylbutanoate. (R)-2,3-Dihydroxy-3-methylbutanoate + NADP+ <=> (S)-2-Acetolactate + NADPH + H+ (R04439, EC 1.1.1.86). Catalysed by ketol-acid reductoisomerase: ilvC.
4) (R)-2,3-Dihydroxy-3-methylbutanoate => 3-Methyl-2-oxobutanoic acid. (R)-2,3-Dihydroxy-3-methylbutanoate <=> 3-Methyl-2-oxobutanoic acid + H2O (R04441, EC 4.2.1.9). Catalysed by dihydroxy-acid dehydratase: ilvD (FPZ52_10025).
5) 3-Methyl-2-oxobutanoic acid <=> L-Valine. L-Valine + 2-Oxoglutarate <=> 3-Methyl-2-oxobutanoic acid + L-Glutamate (R01214, EC 2.6.1.42). Catalysed by branched-chain amino acid aminotransferase: FPZ52_08600, FPZ52_10635.
6) New starting compound: 2-Oxobutanoate => (S)-2-Aceto-2-hydroxybutanoate. Pyruvate + 2-Oxobutanoate <=> (S)-2-Aceto-2-hydroxybutanoate + CO2 (R08648, EC 2.2.1.6). Catalysed by acetolactate synthase I/II/III large subunit: FPZ52_03880, FPZ52_05160, FPZ52_14040, FPZ52_14125; acetolactate synthase I/III small subunit: ilvN.
7) (S)-2-Aceto-2-hydroxybutanoate <=> (R)-3-Hydroxy-3-methyl-2-oxopentanoate (R05069, EC 1.1.1.86). Catalysed by ketol-acid reductoisomerase: ilvC.
8) (R)-3-Hydroxy-3-methyl-2-oxopentanoate => (R)-2,3-Dihydroxy-3-methylpentanoate. (R)-2,3-Dihydroxy-3-methylpentanoate + NADP+ <=> (R)-3-Hydroxy-3-methyl-2-oxopentanoate + NADPH + H+ (R05068, EC 1.1.1.86). Catalysed by ketol-acid reductoisomerase: ilvC.
9) (R)-2,3-Dihydroxy-3-methylpentanoate => (S)-3-Methyl-2-oxopentanoic acid. (R)-2,3-Dihydroxy-3-methylpentanoate <=> (S)-3-Methyl-2-oxopentanoic acid + H2O (R05070, EC 4.2.1.9). Catalysed by dihydroxy-acid dehydratase: ilvD.
10) (S)-3-Methyl-2-oxopentanoic acid <=> L-Isoleucine. L-Isoleucine + 2-Oxoglutarate <=> (S)-3-Methyl-2-oxopentanoic acid + L-Glutamate (R02199, EC 2.6.1.42). Catalysed by branched-chain amino acid aminotransferase: FPZ52_08600, FPZ52_10635.

Citrate cycle, first carbon oxidation, oxaloacetate => 2-oxoglutarate (module M00010, complete in this genome):
1) Oxaloacetate + Acetyl-CoA => Citrate. Citrate + CoA <=> Acetyl-CoA + H2O + Oxaloacetate (R00351, EC 2.3.3.1). Catalysed by citrate synthase: gltA (FPZ52_06120).
2) Citrate => Isocitrate. Citrate <=> cis-Aconitate + H2O (R01325, EC 4.2.1.3). Catalysed by aconitate hydratase: acnA (FPZ52_04155). Then: Isocitrate <=> cis-Aconitate + H2O (R01900, EC 4.2.1.3). Catalysed by aconitate hydratase: acnA. Alternatively: Citrate <=> Isocitrate (R01324, EC 4.2.1.3). Catalysed by aconitate hydratase: acnA.
3) Isocitrate => 2-Oxoglutarate. Isocitrate + NADP+ <=> Oxalosuccinate + NADPH + H+ (R01899, EC 1.1.1.42). Catalysed by isocitrate dehydrogenase: FPZ52_05990. Then: Oxalosuccinate <=> 2-Oxoglutarate + CO2 (R00268, EC 1.1.1.42). Catalysed by isocitrate dehydrogenase: FPZ52_05990. Alternatively: Isocitrate + NADP+ <=> 2-Oxoglutarate + CO2 + NADPH + H+ (R00267, EC 1.1.1.42). Catalysed by isocitrate dehydrogenase: FPZ52_05990.

Ornithine biosynthesis, glutamate => ornithine (module M00028, complete in this genome):
1) L-Glutamate => N-Acetyl-L-glutamate. Acetyl-CoA + L-Glutamate <=> CoA + N-Acetyl-L-glutamate (R00259, EC 2.3.1.1). Catalysed by glutamate N-acetyltransferase / amino-acid N-acetyltransferase: argJ (FPZ52_17420).
2) N-Acetyl-L-glutamate => N-Acetyl-L-glutamate 5-phosphate. ATP + N-Acetyl-L-glutamate <=> ADP + N-Acetyl-L-glutamate 5-phosphate (R02649, EC 2.7.2.8). Catalysed by acetylglutamate kinase: argB (FPZ52_09640).
3) N-Acetyl-L-glutamate 5-phosphate => N-Acetyl-L-glutamate 5-semialdehyde. N-Acetyl-L-glutamate 5-semialdehyde + Orthophosphate + NADP+ <=> N-Acetyl-L-glutamate 5-phosphate + NADPH + H+ (R03443, EC 1.2.1.38). Catalysed by N-acetyl-gamma-glutamyl-phosphate reductase: FPZ52_05850.
4) N-Acetyl-L-glutamate 5-semialdehyde => N-Acetylornithine. N-Acetylornithine + 2-Oxoglutarate <=> N-Acetyl-L-glutamate 5-semialdehyde + L-Glutamate (R02283, EC 2.6.1.11). Catalysed by acetylornithine/N-succinyldiaminopimelate aminotransferase: FPZ52_09475.
5) N-Acetylornithine => L-Ornithine. N-Acetylornithine + H2O <=> Acetate + L-Ornithine (R00669, EC 3.5.1.16). Catalysed by acetylornithine deacetylase: FPZ52_15180, argE (FPZ52_15700). Alternatively: N-Acetylornithine + L-Glutamate <=> L-Ornithine + N-Acetyl-L-glutamate (R02282, EC 2.3.1.35). Catalysed by glutamate N-acetyltransferase / amino-acid N-acetyltransferase: argJ.

Leucine biosynthesis, 2-oxoisovalerate => 2-oxoisocaproate (module M00432, complete in this genome):
1) 3-Methyl-2-oxobutanoic acid + Acetyl-CoA => alpha-Isopropylmalate. alpha-Isopropylmalate + CoA <=> Acetyl-CoA + 3-Methyl-2-oxobutanoic acid + H2O (R01213, EC 2.3.3.13). Catalysed by 2-isopropylmalate synthase: FPZ52_03510, FPZ52_08220.
2) alpha-Isopropylmalate => (2R,3S)-3-Isopropylmalate. alpha-Isopropylmalate <=> 2-Isopropylmaleate + H2O (R03968, EC 4.2.1.33). Catalysed by 3-isopropylmalate/(R)-2-methylmalate dehydratase large subunit: leuC (FPZ52_16365); 3-isopropylmalate/(R)-2-methylmalate dehydratase small subunit: leuD (FPZ52_16375). Then: (2R,3S)-3-Isopropylmalate <=> 2-Isopropylmaleate + H2O (R04001, EC 4.2.1.33). Catalysed by 3-isopropylmalate/(R)-2-methylmalate dehydratase large subunit: leuC; 3-isopropylmalate/(R)-2-methylmalate dehydratase small subunit: leuD.
3) (2R,3S)-3-Isopropylmalate => 4-Methyl-2-oxopentanoate. (2R,3S)-3-Isopropylmalate + NAD+ <=> (2S)-2-Isopropyl-3-oxosuccinate + NADH + H+ (R04426, EC 1.1.1.85). Catalysed by 3-isopropylmalate dehydrogenase: leuB (FPZ52_16385). Then: 4-Methyl-2-oxopentanoate + CO2 <=> (2S)-2-Isopropyl-3-oxosuccinate (R01652). Non-enzymatic.

Ectoine biosynthesis, aspartate => ectoine (module M00033, complete in this genome):
1) L-Aspartate => 4-Phospho-L-aspartate. ATP + L-Aspartate <=> ADP + 4-Phospho-L-aspartate (R00480, EC 2.7.2.4). Catalysed by aspartate kinase: FPZ52_07650.
2) 4-Phospho-L-aspartate => L-Aspartate 4-semialdehyde. L-Aspartate 4-semialdehyde + Orthophosphate + NADP+ <=> 4-Phospho-L-aspartate + NADPH + H+ (R02291, EC 1.2.1.11). Catalysed by aspartate-semialdehyde dehydrogenase: FPZ52_09235.
3) L-Aspartate 4-semialdehyde => L-2,4-Diaminobutanoate. L-Glutamate + L-Aspartate 4-semialdehyde <=> 2-Oxoglutarate + L-2,4-Diaminobutanoate (R06977, EC 2.6.1.76). Catalysed by diaminobutyrate-2-oxoglutarate transaminase: ectB (FPZ52_18455).
4) L-2,4-Diaminobutanoate => N(gamma)-Acetyldiaminobutyrate. L-2,4-Diaminobutanoate + Acetyl-CoA <=> N(gamma)-Acetyldiaminobutyrate + CoA (R06978, EC 2.3.1.178). Catalysed by L-2,4-diaminobutyric acid acetyltransferase: ectA (FPZ52_18460).
5) N(gamma)-Acetyldiaminobutyrate => Ectoine. N(gamma)-Acetyldiaminobutyrate <=> H2O + Ectoine (R06979, EC 4.2.1.108). Catalysed by L-ectoine synthase: FPZ52_18450.

Isoleucine biosynthesis, pyruvate => 2-oxobutanoate (module M00535, partly present):
1) Pyruvate => (R)-2-Methylmalate. Reaction R07399.
2) (R)-2-Methylmalate => 2-Methylmaleate. (R)-2-Methylmalate <=> 2-Methylmaleate + H2O (R03896, EC 4.2.1.35). Catalysed by 3-isopropylmalate/(R)-2-methylmalate dehydratase large subunit: leuC; 3-isopropylmalate/(R)-2-methylmalate dehydratase small subunit: leuD.
3) 2-Methylmaleate => D-erythro-3-Methylmalate. 2-Methylmaleate + H2O <=> D-erythro-3-Methylmalate (R03898, EC 4.2.1.35). Catalysed by 3-isopropylmalate/(R)-2-methylmalate dehydratase large subunit: leuC; 3-isopropylmalate/(R)-2-methylmalate dehydratase small subunit: leuD.
4) D-erythro-3-Methylmalate => 2-Oxobutanoate. 2-Oxobutanoate + CO2 + NADH + H+ <=> D-erythro-3-Methylmalate + NAD+ (R00994, EC 1.1.1.85). Catalysed by 3-isopropylmalate dehydrogenase: leuB.

Further reactions:
* Links 2-Oxoglutarate + L-Phenylalanine and L-Glutamate + Phenylpyruvate. L-Phenylalanine + 2-Oxoglutarate <=> Phenylpyruvate + L-Glutamate (R00694, EC 2.6.1.1). Catalysed by aspartate aminotransferase: FPZ52_09430; aspartate aminotransferase: FPZ52_09920.
* Links 2-Oxoglutarate + L-Tyrosine and L-Glutamate + 3-(4-Hydroxyphenyl)pyruvate. L-Tyrosine + 2-Oxoglutarate <=> 3-(4-Hydroxyphenyl)pyruvate + L-Glutamate (R00734, EC 2.6.1.1). Catalysed by aspartate aminotransferase: FPZ52_09430; aspartate aminotransferase: FPZ52_09920.
* 2-Oxoglutarate => Succinyl-CoA. 2-Oxoglutarate + CoA + NAD+ <=> Succinyl-CoA + CO2 + NADH + H+ (R08549, EC 1.2.1.105). Catalysed by 2-oxoglutarate dehydrogenase E1 component: FPZ52_01320; dihydrolipoyl dehydrogenase: FPZ52_01305, lpdA (FPZ52_14720); 2-oxoglutarate dehydrogenase E2 component (dihydrolipoamide succinyltransferase): odhB (FPZ52_01315).
* 2-Oxoadipate => Glutaryl-CoA. 2-Oxoadipate + CoA + NAD+ <=> Glutaryl-CoA + CO2 + NADH + H+ (R01933, EC 1.2.1.-). Catalysed by dihydrolipoyl dehydrogenase: FPZ52_01305, lpdA; 2-oxoglutarate dehydrogenase E2 component (dihydrolipoamide succinyltransferase): odhB.
* Pyruvate => Acetyl-CoA. Pyruvate + CoA + NAD+ <=> Acetyl-CoA + CO2 + NADH + H+ (R00209, EC 1.2.1.104). Catalysed by pyruvate dehydrogenase E1 component: aceE (FPZ52_14730); dihydrolipoyl dehydrogenase: FPZ52_01305, lpdA; pyruvate dehydrogenase E2 component (dihydrolipoyllysine-residue acetyltransferase): aceF (FPZ52_14725).
* 3-Methyl-2-oxobutanoic acid => 2-Methylpropanoyl-CoA. 3-Methyl-2-oxobutanoic acid + CoA + NAD+ <=> 2-Methylpropanoyl-CoA + CO2 + NADH + H+ (R01210, EC 1.2.1.25). Catalysed by dihydrolipoyl dehydrogenase: FPZ52_01305, lpdA.
* 2-Oxobutanoate <=> (S)-2-Aminobutanoate. (S)-2-Aminobutanoate + 2-Oxoglutarate <=> 2-Oxobutanoate + L-Glutamate (R10991, EC 2.6.1.42). Catalysed by branched-chain amino acid aminotransferase: FPZ52_08600, FPZ52_10635.
* (S)-3-Methyl-2-oxopentanoic acid => (S)-2-Methylbutanoyl-CoA. (S)-3-Methyl-2-oxopentanoic acid + CoA + NAD+ <=> (S)-2-Methylbutanoyl-CoA + CO2 + NADH + H+ (R03171, EC 1.2.1.25). Catalysed by dihydrolipoyl dehydrogenase: FPZ52_01305, lpdA.
* Oxaloacetate <=> L-Aspartate. L-Aspartate + 2-Oxoglutarate <=> Oxaloacetate + L-Glutamate (R00355, EC 2.6.1.1). Catalysed by aspartate aminotransferase: FPZ52_09430; aspartate aminotransferase: FPZ52_09920.
* alpha-Isopropylmalate => (2R,3S)-3-Isopropylmalate. (2R,3S)-3-Isopropylmalate <=> alpha-Isopropylmalate (R10170, EC 4.2.1.33). Catalysed by 3-isopropylmalate/(R)-2-methylmalate dehydratase large subunit: leuC; 3-isopropylmalate/(R)-2-methylmalate dehydratase small subunit: leuD.
* (2R,3S)-3-Isopropylmalate => 4-Methyl-2-oxopentanoate. (2R,3S)-3-Isopropylmalate + NAD+ <=> 4-Methyl-2-oxopentanoate + CO2 + NADH + H+ (R10052, EC 1.1.1.85). Catalysed by 3-isopropylmalate dehydrogenase: leuB.
* 4-Methyl-2-oxopentanoate <=> L-Leucine. L-Leucine + 2-Oxoglutarate <=> 4-Methyl-2-oxopentanoate + L-Glutamate (R01090, EC 2.6.1.42). Catalysed by branched-chain amino acid aminotransferase: FPZ52_08600, FPZ52_10635.
* 4-Methyl-2-oxopentanoate => 3-Methylbutanoyl-CoA. 4-Methyl-2-oxopentanoate + CoA + NAD+ <=> 3-Methylbutanoyl-CoA + CO2 + NADH + H+ (R01651, EC 1.2.1.25). Catalysed by dihydrolipoyl dehydrogenase: FPZ52_01305, lpdA.
* L-Alanine <=> Pyruvate. L-Alanine + Glyoxylate <=> Pyruvate + Glycine (R00369, EC 2.6.1.44). Catalysed by alanine-glyoxylate transaminase / serine-glyoxylate transaminase / serine-pyruvate transaminase: FPZ52_03790, FPZ52_08670.
* 2-(2'-Methylthio)ethylmalic acid <=> 3-(2'-Methylthio)ethylmalic acid (R08620, EC 4.2.1.170). Catalysed by 3-isopropylmalate/(R)-2-methylmalate dehydratase large subunit: leuC.
* Links 2-Oxo-5-methylthiopentanoic acid and Homomethionine. 2-Oxo-5-methylthiopentanoic acid + L-Amino acid <=> Homomethionine + 2-Oxo acid (R08622, EC 2.6.1.-). Catalysed by branched-chain amino acid aminotransferase: FPZ52_08600, FPZ52_10635.
* 2-(3'-Methylthio)propylmalic acid <=> 3-(3'-Methylthio)propylmalic acid (R08624, EC 4.2.1.170). Catalysed by 3-isopropylmalate/(R)-2-methylmalate dehydratase large subunit: leuC.
* Links 2-Oxo-6-methylthiohexanoic acid and Dihomomethionine. 2-Oxo-6-methylthiohexanoic acid + L-Amino acid <=> Dihomomethionine + 2-Oxo acid (R08626, EC 2.6.1.-). Catalysed by branched-chain amino acid aminotransferase: FPZ52_08600, FPZ52_10635.
* 2-(4'-Methylthio)butylmalic acid <=> 3-(4'-Methylthio)butylmalic acid (R08628, EC 4.2.1.170). Catalysed by 3-isopropylmalate/(R)-2-methylmalate dehydratase large subunit: leuC.
* 2-(5'-Methylthio)pentylmalic acid <=> 3-(5'-Methylthio)pentylmalic acid (R08634, EC 4.2.1.170). Catalysed by 3-isopropylmalate/(R)-2-methylmalate dehydratase large subunit: leuC.
* 2-(6'-Methylthio)hexylmalic acid <=> 3-(6'-Methylthio)hexylmalic acid (R08641, EC 4.2.1.170). Catalysed by 3-isopropylmalate/(R)-2-methylmalate dehydratase large subunit: leuC.
* 2-(7'-Methylthio)heptylmalic acid <=> 3-(7'-Methylthio)heptylmalic acid (R08645, EC 4.2.1.170). Catalysed by 3-isopropylmalate/(R)-2-methylmalate dehydratase large subunit: leuC.

Modules complete in this genome:
* Valine/isoleucine biosynthesis, pyruvate => valine / 2-oxobutanoate => isoleucine (M00019)
* Ornithine biosynthesis, glutamate => ornithine (M00028)
* Ectoine biosynthesis, aspartate => ectoine (M00033)
* Citrate cycle, first carbon oxidation, oxaloacetate => 2-oxoglutarate (M00010)
* Citrate cycle, second carbon oxidation, 2-oxoglutarate => oxaloacetate (M00011)
* Leucine biosynthesis, 2-oxoisovalerate => 2-oxoisocaproate (M00432)
* Pyruvate oxidation, pyruvate => acetyl-CoA (M00307)
